# beta-Lactam resistance - Streptococcus dysgalactiae subsp. equisimilis GGS_124
KEGG pathway sds01501
Organism: Streptococcus dysgalactiae subsp. equisimilis GGS_124 (Prokaryotes > Bacteria > Bacilli > Streptococcus)
Projected from a reference pathway through KEGG orthologs, so not all of it need apply to this organism.
Class: Human Diseases > Drug resistance: antimicrobial

The beta-lactam antibiotics are the most widely used group of antibiotics, which exert their effect by interfering with the structural crosslinking of peptidoglycans in bacterial cell walls. Over the past decades, a rapid increase in the number of beta-lactam-resistant clinical isolates is observed. Bacterial resistance to beta-lactam antibiotics can be achieved by any of the following strategies: producing inactivating enzymes called beta-lactamases, altering the beta-lactam targets of penicillin-binding proteins (PBPs), reducing transport of beta-lactams into the periplasmic space via changes in porins, and using the mechanisms for exclusion of beta-lactams by way of efflux pumps. Resistance may result from intrinsic properties of organisms, through gene mutations, and through plasmid- and transposon-specified genes.

## Interactions and regulation (reference wiring, genes placed by orthology)
SDEG_0012 [ampC] inhibits beta-Lactam antibiotics.

## Genes
SDEG_1359: glycosyl hydrolase, family 3 [K01207; EC 3.2.1.52]
SDEG_0012: beta-lactamase [K01467; EC 3.5.2.6]
